A KEGG organism pathway
Organism: Rathayibacter iranicus (Prokaryotes > Bacteria > Actinomycetota > Rathayibacter)
Projected from a reference pathway through KEGG orthologs, so not all of it need apply to this organism.

## Reactions
  Hydrogen sulfide => L-Cysteine. O-Acetyl-L-serine + Hydrogen sulfide <=> L-Cysteine + Acetate (R00897, EC 2.5.1.47). Catalysed by cysteine synthase: cysK (C7V51_15015).

Name of this pathway: Sulfur cycle - Rathayibacter iranicus
KEGG pathway ria01320
Class: Pathway map

## Modules complete in this genome
  Cysteine biosynthesis, serine => cysteine (M00021)
